blankName (saracardoso/Metabolic_Models): Chondroitin sulfate degradation
Organism: Homo sapiens
44 reactions and 17 genes.

reaction | equation | compartment | EC | gene rule | PMID
MAR07501 | chondroitin sulfate A (GalNAc4S-GlcA) proteoglycan + H2O → [protein]-L-serine + chondroitin sulfate A (GalNAc4S-GlcA), free chain | lysosome | - | - | -
MAR07502 | chondroitin sulfate A (GalNAc4S-GlcA), free chain + H2O → chondroitin sulfate A (GalNAc4S-GlcA), degradation product 1 + H+ + sulfate | lysosome | 3.1.6.12 | ARSB | -
MAR07504 | chondroitin sulfate A (GalNAc4S-GlcA), degradation product 1 + H2O → chondroitin sulfate A (GalNAc4S-GlcA), degradation product 2 + N-acetylgalactosamine | lysosome | 3.2.1.52 | HEXB or HEXD or HEXA | -
MAR07505 | chondroitin sulfate A (GalNAc4S-GlcA), degradation product 2 + H2O → chondroitin sulfate A (GalNAc4S-GlcA), degradation product 3 + glucuronate | lysosome | 3.2.1.31 | KL or GUSB | -
MAR07506 | chondroitin sulfate A (GalNAc4S-GlcA), degradation product 3 + H2O → chondroitin sulfate A (GalNAc4S-GlcA), degradation product 4 + H+ + sulfate | lysosome | 3.1.6.12 | ARSB | -
MAR07507 | chondroitin sulfate A (GalNAc4S-GlcA), degradation product 4 + H2O → chondroitin sulfate A (GalNAc4S-GlcA), degradation product 5 + N-acetylgalactosamine | lysosome | 3.2.1.35, 3.2.1.52 | HEXB or HYAL2 or HYAL4 or SPAM1 or HYAL1 or HEXD or HYAL3 or HEXA | -
MAR07508 | chondroitin sulfate A (GalNAc4S-GlcA), degradation product 5 + 4 H2O → D-xylose + 2 galactose + glucuronate + H+ + sulfate | lysosome | - | - | -
MAR07503 | chondroitin sulfate A (GalNAc4S-GlcA), free chain + 2 H2O → chondroitin sulfate A (GalNAc4S-GlcA), degradation product 2 + H+ + N-acetylgalactosamine + sulfate | lysosome | 3.2.1.35, 3.2.1.52 | HEXB or HYAL2 or HYAL4 or SPAM1 or HYAL1 or HEXD or HYAL3 or HEXA | - Closed in the default model.
MAR07513 | chondroitin sulfate B - dermatan sulfate (IdoA2S-GalNAc4S) proteoglycan + H2O → [protein]-L-serine + chondroitin sulfate B - dermatan sulfate (IdoA2S-GalNAc4S), free chain | lysosome | - | - | -
MAR07514 | chondroitin sulfate B - dermatan sulfate (IdoA2S-GalNAc4S), free chain + H2O → chondroitin sulfate B - dermatan sulfate (IdoA2S-GalNAc4S), degradation product 1 + H+ + sulfate | lysosome | 3.1.6.12 | ARSB | -
MAR07516 | chondroitin sulfate B - dermatan sulfate (IdoA2S-GalNAc4S), degradation product 1 + H2O → chondroitin sulfate B - dermatan sulfate (IdoA2S-GalNAc4S), degradation product 2 + N-acetylgalactosamine | lysosome | 3.2.1.52 | HEXB or HEXD or HEXA | -
MAR07517 | chondroitin sulfate B - dermatan sulfate (IdoA2S-GalNAc4S), degradation product 2 + H2O → chondroitin sulfate B - dermatan sulfate (IdoA2S-GalNAc4S), degradation product 3 + H+ + sulfate | lysosome | 3.1.6.13 | IDS | -
MAR07518 | chondroitin sulfate B - dermatan sulfate (IdoA2S-GalNAc4S), degradation product 3 + H2O → chondroitin sulfate A (GalNAc4S-GlcA), degradation product 3 + L-iduronic acid | lysosome | 3.2.1.76 | IDUA | -
MAR07515 | chondroitin sulfate B - dermatan sulfate (IdoA2S-GalNAc4S), free chain + 2 H2O → chondroitin sulfate B - dermatan sulfate (IdoA2S-GalNAc4S), degradation product 2 + H+ + N-acetylgalactosamine + sulfate | lysosome | 3.2.1.35, 3.2.1.52 | HEXB or HYAL2 or HYAL4 or SPAM1 or HYAL1 or HEXD or HYAL3 or HEXA | - Closed in the default model.
MAR07525 | chondroitin sulfate C (GalNAc6S-GlcA) proteoglycan + H2O → [protein]-L-serine + chondroitin sulfate C (GalNAc6S-GlcA), free chain | lysosome | - | - | -
MAR07526 | chondroitin sulfate C (GalNAc6S-GlcA), free chain + H2O → chondroitin sulfate C (GalNAc6S-GlcA), degradation product 1 + H+ + sulfate | lysosome | 3.1.6.4, 3.2.1.18, 3.2.1.23, 3.4.16.5 | CTSA and GALNS and GLB1 and NEU1 | -
MAR07528 | chondroitin sulfate C (GalNAc6S-GlcA), degradation product 1 + H2O → chondroitin sulfate C (GalNAc6S-GlcA), degradation product 2 + N-acetylgalactosamine | lysosome | 3.2.1.52 | HEXB or HEXD or HEXA | -
MAR07529 | chondroitin sulfate C (GalNAc6S-GlcA), degradation product 2 + H2O → chondroitin sulfate C (GalNAc6S-GlcA), degradation product 3 + glucuronate | lysosome | 3.2.1.31 | KL or GUSB | -
MAR07530 | chondroitin sulfate C (GalNAc6S-GlcA), degradation product 3 + H2O → chondroitin sulfate C (GalNAc6S-GlcA), degradation product 4 + H+ + sulfate | lysosome | 3.1.6.4, 3.2.1.18, 3.2.1.23, 3.4.16.5 | CTSA and GALNS and GLB1 and NEU1 | -
MAR07532 | chondroitin sulfate C (GalNAc6S-GlcA), degradation product 4 + H2O → chondroitin sulfate C (GalNAc6S-GlcA), degradation product 5 + N-acetylgalactosamine | lysosome | 3.2.1.52 | HEXB or HEXD or HEXA | -
MAR07533 | chondroitin sulfate C (GalNAc6S-GlcA), degradation product 5 + 4 H2O → D-xylose + 2 galactose + glucuronate + H+ + sulfate | lysosome | - | - | -
MAR07531 | chondroitin sulfate C (GalNAc6S-GlcA), degradation product 3 + 2 H2O → chondroitin sulfate C (GalNAc6S-GlcA), degradation product 5 + H+ + N-acetylgalactosamine + sulfate | lysosome | 3.2.1.52 | HEXB or HEXD or HEXA | -
MAR07527 | chondroitin sulfate C (GalNAc6S-GlcA), free chain + 2 H2O → chondroitin sulfate C (GalNAc6S-GlcA), degradation product 2 + H+ + N-acetylgalactosamine + sulfate | lysosome | 3.2.1.52 | HEXB or HEXD or HEXA | -
MAR07541 | chondroitin sulfate D (GlcNAc6S-GlcA2S) proteoglycan + H2O → [protein]-L-serine + chondroitin sulfate D (GlcNAc6S-GlcA2S), free chain | lysosome | - | - | -
MAR07542 | chondroitin sulfate D (GlcNAc6S-GlcA2S), free chain + H2O → chondroitin sulfate D (GlcNAc6S-GlcA2S), degradation product 1 + H+ + sulfate | lysosome | 3.1.6.4, 3.2.1.18, 3.2.1.23, 3.4.16.5 | CTSA and GALNS and GLB1 and NEU1 | -
MAR07544 | chondroitin sulfate D (GlcNAc6S-GlcA2S), degradation product 1 + H2O → chondroitin sulfate D (GlcNAc6S-GlcA2S), degradation product 2 + N-acetylgalactosamine | lysosome | 3.2.1.52 | HEXB or HEXD or HEXA | -
MAR07545 | chondroitin sulfate D (GlcNAc6S-GlcA2S), degradation product 2 + H2O → chondroitin sulfate D (GlcNAc6S-GlcA2S), degradation product 3 + H+ + sulfate | lysosome | - | - | -
MAR07546 | chondroitin sulfate D (GlcNAc6S-GlcA2S), degradation product 3 + H2O → chondroitin sulfate D (GlcNAc6S-GlcA2S), degradation product 4 + glucuronate | lysosome | 3.2.1.31 | KL or GUSB | -
MAR07547 | chondroitin sulfate D (GlcNAc6S-GlcA2S), degradation product 4 + H2O → chondroitin sulfate D (GlcNAc6S-GlcA2S), degradation product 5 + H+ + sulfate | lysosome | 3.1.6.4, 3.2.1.18, 3.2.1.23, 3.4.16.5 | CTSA and GALNS and GLB1 and NEU1 | -
MAR07549 | chondroitin sulfate D (GlcNAc6S-GlcA2S), degradation product 5 + H2O → chondroitin sulfate D (GlcNAc6S-GlcA2S), degradation product 6 + N-acetylgalactosamine | lysosome | 3.2.1.52 | HEXB or HEXD or HEXA | -
MAR07550 | chondroitin sulfate D (GlcNAc6S-GlcA2S), degradation product 6 + H2O → chondroitin sulfate C (GalNAc6S-GlcA), degradation product 5 + H+ + sulfate | lysosome | - | - | -
MAR07548 | chondroitin sulfate D (GlcNAc6S-GlcA2S), degradation product 4 + 2 H2O → chondroitin sulfate D (GlcNAc6S-GlcA2S), degradation product 6 + H+ + N-acetylgalactosamine + sulfate | lysosome | 3.2.1.52 | HEXB or HEXD or HEXA | -
MAR07543 | chondroitin sulfate D (GlcNAc6S-GlcA2S), free chain + 2 H2O → chondroitin sulfate D (GlcNAc6S-GlcA2S), degradation product 2 + H+ + N-acetylgalactosamine + sulfate | lysosome | 3.2.1.52 | HEXB or HEXD or HEXA | -
MAR07557 | chondroitin sulfate E (GalNAc4,6diS-GlcA) proteoglycan + H2O → [protein]-L-serine + chondroitin sulfate E (GalNAc4,6diS-GlcA), free chain | lysosome | - | - | -
MAR07558 | chondroitin sulfate E (GalNAc4,6diS-GlcA), free chain + H2O → chondroitin sulfate E (GalNAc4,6diS-GlcA), degradation product 1 + H+ + sulfate | lysosome | 3.1.6.12 | ARSB | -
MAR07560 | chondroitin sulfate E (GalNAc4,6diS-GlcA), degradation product 1 + H2O → chondroitin sulfate E (GalNAc4,6diS-GlcA), degradation product 2 + H+ + sulfate | lysosome | 3.1.6.4, 3.2.1.18, 3.2.1.23, 3.4.16.5 | CTSA and GALNS and GLB1 and NEU1 | -
MAR07561 | chondroitin sulfate E (GalNAc4,6diS-GlcA), degradation product 2 + H2O → chondroitin sulfate E (GalNAc4,6diS-GlcA), degradation product 3 + N-acetylgalactosamine | lysosome | 3.2.1.52 | HEXB or HEXD or HEXA | -
MAR07562 | chondroitin sulfate E (GalNAc4,6diS-GlcA), degradation product 3 + H2O → chondroitin sulfate E (GalNAc4,6diS-GlcA), degradation product 4 + glucuronate | lysosome | 3.2.1.31 | KL or GUSB | -
MAR07563 | chondroitin sulfate E (GalNAc4,6diS-GlcA), degradation product 4 + 3 H2O → chondroitin sulfate E (GalNAc4,6diS-GlcA), degradation product 7 + 2 H+ + N-acetylgalactosamine + 2 sulfate | lysosome | 3.2.1.52 | HEXB or HEXD or HEXA | -
MAR07567 | chondroitin sulfate E (GalNAc4,6diS-GlcA), degradation product 7 + 5 H2O → D-xylose + 2 galactose + glucuronate + 2 H+ + 2 sulfate | lysosome | - | - | -
MAR07564 | chondroitin sulfate E (GalNAc4,6diS-GlcA), degradation product 4 + H2O → chondroitin sulfate E (GalNAc4,6diS-GlcA), degradation product 5 + H+ + sulfate | lysosome | 3.1.6.12 | ARSB | -
MAR07565 | chondroitin sulfate E (GalNAc4,6diS-GlcA), degradation product 5 + H2O → chondroitin sulfate E (GalNAc4,6diS-GlcA), degradation product 6 + H+ + sulfate | lysosome | 3.4.16.5, 3.2.1.35, 3.1.6.4, 3.2.1.23 | CTSA or HYAL2 or HYAL4 or SPAM1 or HYAL1 or GALNS or GLB1 or HYAL3 | -
MAR07566 | chondroitin sulfate E (GalNAc4,6diS-GlcA), degradation product 6 + H2O → chondroitin sulfate E (GalNAc4,6diS-GlcA), degradation product 7 + N-acetylgalactosamine | lysosome | 3.2.1.52 | HEXB or HEXD or HEXA | -
MAR07559 | chondroitin sulfate E (GalNAc4,6diS-GlcA), free chain + 3 H2O → chondroitin sulfate E (GalNAc4,6diS-GlcA), degradation product 3 + 2 H+ + N-acetylgalactosamine + 2 sulfate | lysosome | 3.2.1.35, 3.2.1.52 | HEXB or HYAL2 or HYAL4 or SPAM1 or HYAL1 or HEXD or HYAL3 or HEXA | -

Genes: ARSB, HEXB, HYAL2, HYAL4, SPAM1, HYAL1, HEXD, HYAL3, HEXA, KL, GUSB, IDS, IDUA, CTSA, GALNS, GLB1, NEU1